Pathway: Chloroalkane and chloroalkene degradation - Mesorhizobium sp. WSM4906
KEGG pathway mewm00625
Organism: Mesorhizobium sp. WSM4906 (Prokaryotes > Bacteria > Alphaproteobacteria > Mesorhizobium)
Projected from a reference pathway through KEGG orthologs, so not all of it need apply to this organism.
Only part of this genome's gene assignments is listed here.
Class: Metabolism > Xenobiotics biodegradation and metabolism

[Reactions]
- Chloroacetaldehyde => Chloroacetic acid. Chloroacetaldehyde + NAD+ + H2O <=> Chloroacetic acid + NADH + H+ (R05286, EC 1.2.1.3). Catalysed by aldehyde dehydrogenase (NAD+): QAZ22_22800.
- trans-3-Chloro-2-propene-1-ol => trans-3-Chloroallyl aldehyde. trans-3-Chloro-2-propene-1-ol + NAD+ <=> trans-3-Chloroallyl aldehyde + NADH + H+ (R05233, EC 1.1.1.1). Catalysed by alcohol dehydrogenase, propanol-preferring: QAZ22_11115.
- trans-3-Chloroallyl aldehyde => trans-3-Chloroacrylic acid. trans-3-Chloroallyl aldehyde + H2O <=> trans-3-Chloroacrylic acid + 2 H+ (R05237, EC 1.2.1.3). Catalysed by aldehyde dehydrogenase (NAD+): QAZ22_22800.
- cis-3-Chloro-2-propene-1-ol => cis-3-Chloroallyl aldehyde. cis-3-Chloro-2-propene-1-ol + NAD+ <=> cis-3-Chloroallyl aldehyde + NADH + H+ (R05234, EC 1.1.1.1). Catalysed by alcohol dehydrogenase, propanol-preferring: QAZ22_11115.
- cis-3-Chloroallyl aldehyde => cis-3-Chloroacrylic acid. cis-3-Chloroallyl aldehyde + H2O <=> cis-3-Chloroacrylic acid + 2 H+ (R05238, EC 1.2.1.3). Catalysed by aldehyde dehydrogenase (NAD+): QAZ22_22800.
- Acetylene => Ethylene. Acetylene + Reduced ferredoxin + 2 H+ + ATP + H2O <=> Ethylene + Oxidized ferredoxin + ADP + Orthophosphate (R05496, EC 1.18.6.1). Catalysed by nitrogenase molybdenum-iron protein alpha chain: nifD (QAZ22_06170); nitrogenase iron protein NifH: nifH (QAZ22_06165).
